Valine, leucine, and isoleucine metabolism in Yersinia pestis
Subsystem of No description (dengxiao01/model_contorl), a genome-scale metabolic model of Yersinia pestis. It holds 3 reactions and 3 genes.
The model file names no subsystems; reactions are grouped by the subsystem or pathway that their identifiers have in BiGG, VMH, KEGG or MetaCyc, so a group may be only a fragment of its pathway.

- (2R,3R)-2,3-dihydroxy-3-methylpentanoate + NADP(+) <=> H(+) + (S)-2-ethyl-2-hydroxy-3-oxobutanoate + NADPH in the generic compartment 1. mnxr145320 (EC 1.1.1.86), encoded by ilvC;YPO3888;y0345;YP_3158.
- acetyl-CoA + 3-methyl-2-oxobutanoate + H2O <=> H(+) + CoA + (2S)-2-isopropylmalate in the generic compartment 1. mnxr188277 (EC 2.3.3.13, 4.1.3.12), encoded by leuA;YPO0533;y3645;YP_3649.
- 3-methyl-2-oxobutanoate + H2O <=> (2R)-2,3-dihydroxy-3-methylbutanoate in the generic compartment 1. mnxr97358 (EC 4.2.1.9), encoded by ilvD;YPO3897;y0338;YP_3150.